Lipopolysaccharide Biosynthesis / Recycling in Klebsiella pneumoniae strain KP5649
Subsystem of iYL1228 strain model KP5649, a genome-scale metabolic model of Klebsiella pneumoniae strain KP5649. It holds 42 reactions and 29 genes.

1. Core oligosaccharide lipid A transport via ABC system (periplasm)
   ATP C10H12N5O13P3 [cytosol] + Core oligosaccharide lipid A [cytosol] + H2O [cytosol] => ADP C10H12N5O10P2 [cytosol] + Core oligosaccharide lipid A [periplasm] + H+ [cytosol] + Phosphate [cytosol]
   Genes: msbA

2. 4-amino-4-deoxy-L-arabinotransferase (LPS lipid A modification, periplasmic face of membrane))
   Core oligosaccharide lipid A + Undecaprenyl phosphate-4-amino-4-deoxy-L-arabinose => 4-Amino-4-deoxy-L-arabinose modified core oligosaccharide lipid A + Undecaprenyl phosphate  (periplasm)
   Genes: arnT

3. Undecaprenyl phosphate transport (cytoplasm to periplasm)
   Undecaprenyl phosphate [periplasm] => Undecaprenyl phosphate [cytosol]

4. Enterobacterial common antigen transferase (flippase, cytoplasm to periplasm)
   Undecaprenyl-diphospho N-acetylglucosamine-N-acetylmannosaminuronate-N-acetamido-4,6-dideoxy-D-galactose [cytosol] => Undecaprenyl-diphospho N-acetylglucosamine-N-acetylmannosaminuronate-N-acetamido-4,6-dideoxy-D-galactose [periplasm]
   Genes: wzx

5. Enterobacterial common antigen polymerase (periplasm)
   2 Undecaprenyl-diphospho N-acetylglucosamine-N-acetylmannosaminuronate-N-acetamido-4,6-dideoxy-D-galactose => (enterobacterial common antigen)x2 undecaprenyl-diphosphate + H+ + Undecaprenyl diphosphate  (periplasm)
   Genes: wzz and wzy

6. Enterobacterial common antigen polymerase (periplasm)
   (enterobacterial common antigen)x2 undecaprenyl-diphosphate + Undecaprenyl-diphospho N-acetylglucosamine-N-acetylmannosaminuronate-N-acetamido-4,6-dideoxy-D-galactose => (enterobacterial common antigen)x3 undecaprenyl-diphosphate + H+ + Undecaprenyl diphosphate  (periplasm)
   Genes: wzz and wzy

7. Enterobacterial common antigen polymerase (periplasm)
   (enterobacterial common antigen)x3 undecaprenyl-diphosphate + Undecaprenyl-diphospho N-acetylglucosamine-N-acetylmannosaminuronate-N-acetamido-4,6-dideoxy-D-galactose => (enterobacterial common antigen)x4 undecaprenyl-diphosphate + H+ + Undecaprenyl diphosphate  (periplasm)
   Genes: wzz and wzy

8. UDP-galacturonate 4-epimerase
   NAD+ + UDPgalacturonate <=> 2 H+ + NADH + UDP-D-glucuronate  (cytosol)
   Genes: uge

9. UDP-glucuronate C-4'' decarboxylase, EC 1.1.1.305
   NAD+ + UDP-D-glucuronate => CO2 + NADH + UDP-4-keto-pyranose  (cytosol)
   Genes: yfbG

10. UDP-4''-ketopentose:UDP-4-amino-4-deoxy-L-arabinose aminotransferase, EC 2.6.1.87
   L-Glutamate + UDP-4-keto-pyranose <=> 2-Oxoglutarate + Uridine 5''-diphospho-{beta}-4-deoxy-4-amino-L-arabinose  (cytosol)
   Genes: yfbE

11. UDP-L-Ara4N formyltransferase, EC 2.1.2.13
   10-Formyltetrahydrofolate + Uridine 5''-diphospho-{beta}-4-deoxy-4-amino-L-arabinose => H+ + 5,6,7,8-Tetrahydrofolate + Uridine 5''-diphospho-{beta}-4-deoxy-4-formamido-L-arabinose  (cytosol)
   Genes: yfbG

12. KDO(2)-lipid IV A transport via vector (periplasm to extracellular)
   KDO(2)-lipid IV(A) [periplasm] => KDO(2)-lipid IV(A) [extracellular space]

13. 3-deoxy -D-manno-octulosonic -acid 8-phosphate synthase, EC 2.5.1.55
   D-Arabinose 5-phosphate + H2O + Phosphoenolpyruvate => 3-Deoxy-D-manno-octulosonate 8-phosphate + Phosphate  (cytosol)
   Genes: kdsA

14. 3-deoxy-manno-octulosonate-8-phosphatase, EC 3.1.3.45
   H2O + 3-Deoxy-D-manno-octulosonate 8-phosphate => 3-Deoxy-D-manno-2-octulosonate + Phosphate  (cytosol)
   Genes: yrbI

15. 3-deoxy-manno-octulosonate cytidylyltransferase, EC 2.7.7.38
   CTP C9H12N3O14P3 + 3-Deoxy-D-manno-2-octulosonate => CMP-3-deoxy-D-manno-octulosonate + Diphosphate  (cytosol)
   Genes: kdsB

16. 3-deoxy-D-manno-octulosonic acid transferase, EC 2.4.99.12
   CMP-3-deoxy-D-manno-octulosonate + 2,3,2'3'-Tetrakis(beta-hydroxymyristoyl)-D-glucosaminyl-1,6-beta-D-glucosamine 1,4'-bisphosphate => CMP C9H12N3O8P + H+ + KDO-lipid IV(A)  (cytosol)
   Genes: waaA

17. 3-deoxy-D-manno-octulosonic acid transferase, EC 2.4.99.13
   CMP-3-deoxy-D-manno-octulosonate + KDO-lipid IV(A) => CMP C9H12N3O8P + H+ + KDO(2)-lipid IV(A)  (cytosol)
   Genes: waaA

18. Endotoxin Synthesis (lauroyl transferase), EC 2.3.1.241
   Dodecanoyl-ACP (n-C12:0ACP) + KDO(2)-lipid IV(A) => Acyl carrier protein + KDO(2)-lipid IV(A) with laurate  (cytosol)
   Genes: htrB

19. UDP-N-acetylglucosamine acyltransferase, EC 2.3.1.129
   (R)-3-Hydroxytetradecanoyl-[acyl-carrier protein] + UDP-N-acetyl-D-glucosamine <=> Acyl carrier protein + UDP-3-O-(3-hydroxytetradecanoyl)-N-acetylglucosamine  (cytosol)
   Genes: lpxA

20. UDP-3-O-acetylglucosamine deacetylase, EC 3.5.1.108
   H2O + UDP-3-O-(3-hydroxytetradecanoyl)-N-acetylglucosamine => Acetate + UDP-3-O-(3-hydroxytetradecanoyl)-D-glucosamine  (cytosol)
   Genes: lpxC

21. UDP-3-O-(3-hydroxymyristoyl)glucosamine acyltransferase, EC 2.3.1.191
   (R)-3-Hydroxytetradecanoyl-[acyl-carrier protein] + UDP-3-O-(3-hydroxytetradecanoyl)-D-glucosamine => Acyl carrier protein + H+ + UDP-2,3-bis(3-hydroxytetradecanoyl)glucosamine  (cytosol)
   Genes: lpxD

22. Lipid A disaccaride synthase, EC 2.4.1.182
   2,3-Bis(3-hydroxytetradecanoyl)-beta-D-glucosaminyl 1-phosphate + UDP-2,3-bis(3-hydroxytetradecanoyl)glucosamine => H+ + Lipid A Disaccharide + UDP C9H11N2O12P2  (cytosol)
   Genes: lpxB

23. UDP-sugar hydrolase, EC 3.6.1.54
   H2O + UDP-2,3-bis(3-hydroxytetradecanoyl)glucosamine => 2 H+ + 2,3-Bis(3-hydroxytetradecanoyl)-beta-D-glucosaminyl 1-phosphate + UMP C9H11N2O9P  (cytosol)
   Genes: ybbF

24. Endotoxin Synthesis (myristoyl transferase), EC 2.3.1.243
   KDO(2)-lipid IV(A) with laurate + Myristoyl-ACP (n-C14:0ACP) => Acyl carrier protein + KDO(2)-lipid (A)  (cytosol)
   Genes: msbB

25. Heptosyltransferase I (LPS core synthesis), EC 2.4
   ADP-L-glycero-D-manno-heptose + KDO(2)-lipid (A) => ADP C10H12N5O10P2 + H+ + Heptosyl-kdo2-lipidA  (cytosol)
   Genes: waaC

26. Heptosyltransferase II (LPS core synthesis), EC 2
   ADP-L-glycero-D-manno-heptose + Heptosyl-kdo2-lipidA => ADP C10H12N5O10P2 + H+ + Heptosyl-heptosyl-kdo2-lipidA  (cytosol)
   Genes: waaF

27. Lipid A transport via ABC system (periplasm)
   ATP C10H12N5O13P3 [cytosol] + H2O [cytosol] + KDO(2)-lipid (A) [cytosol] => ADP C10H12N5O10P2 [cytosol] + H+ [cytosol] + KDO(2)-lipid (A) [periplasm] + Phosphate [cytosol]
   Genes: msbA

28. Phosphoethanolamine transferase (c-C16:1)
   KDO(2)-lipid (A) + Phosphatidylethanolamine (dihexadec-9enoyl, n-C16:1) => 1,2-Diacyl-sn-glycerol (dihexadec-9-enoyl, n-C16:1) + Phosphoethanolamine KDO(2)-lipid (A)  (periplasm)
   Genes: yhjW

29. Phosphoethanolamine transferase (c-C16:1)
   KDO(2)-lipid (A) + Phosphatidylethanolamine (dioctadec-11-enoyl, n-C18:1) => 1,2-Diacyl-sn-glycerol (dioctadec-11-enoyl, n-C18:1) + Phosphoethanolamine KDO(2)-lipid (A)  (periplasm)
   Genes: yhjW

30. Endotoxin Synthesis (palmitoleoyl ACP)
   Cis-hexadec-9-enoyl-[acyl-carrier protein] (n-C16:1) + KDO(2)-lipid IV(A) => Acyl carrier protein + KDO(2)-lipid IV(A) with palmitoleoyl  (cytosol)
   Genes: KPN_01167

31. Endotoxin Synthesis (myristoyl transferase)
   KDO(2)-lipid IV(A) with palmitoleoyl + Myristoyl-ACP (n-C14:0ACP) => Acyl carrier protein + Cold adapted KDO(2)-lipid (A)  (cytosol)
   Genes: msbB

32. Lipid (cold) A transport via ABC system (periplasm)
   ATP C10H12N5O13P3 [cytosol] + H2O [cytosol] + Cold adapted KDO(2)-lipid (A) [cytosol] => ADP C10H12N5O10P2 [cytosol] + H+ [cytosol] + Cold adapted KDO(2)-lipid (A) [periplasm] + Phosphate [cytosol]
   Genes: msbA

33. Cold lipid A transport via vector (periplasm to extracellular)
   Cold adapted KDO(2)-lipid (A) [periplasm] => Cold adapted KDO(2)-lipid (A) [extracellular space]

34. Core oligosaccharide lipid A:hexadecanoate transferase (n-C16:0) (extracellular membrane)
   Core oligosaccharide lipid A + H+ + Hexadecanoate (n-C16:0) => H2O + Hepta-acylated core oligosaccharide lipid A (E. coli)  (extracellular space)
   Genes: crcA

35. Lipid A:hexadecanoate transferase (n-C16:0) (extracellular membrane)
   H+ + Hexadecanoate (n-C16:0) + KDO(2)-lipid (A) => H2O + Hepta-acylated KDO(2)-lipid (A)  (extracellular space)
   Genes: crcA

36. Sedoheptulose 7-phosphate isomerase, EC 5.3.1.28
   Sedoheptulose 7-phosphate => D-Glycero-D-manno-heptose 7-phosphate  (cytosol)
   Genes: lpcA

37. D-glycero-D-manno-heptose 7-phosphate kinase
   ATP C10H12N5O13P3 + D-Glycero-D-manno-heptose 7-phosphate => ADP C10H12N5O10P2 + D-Glycero-D-manno-heptose 1,7-bisphosphate + H+  (cytosol)
   Genes: ygiE

38. D-glycero-D-manno-heptose 1,7-bisphosphate phosphatase
   D-Glycero-D-manno-heptose 1,7-bisphosphate + H2O => D-Glycero-D-manno-heptose 1-phosphate + Phosphate  (cytosol)
   Genes: gmhB

39. D-glycero-D-manno-hepose 1-phosphate adenyltransferase, EC 2.7.7.70
   ATP C10H12N5O13P3 + D-Glycero-D-manno-heptose 1-phosphate + H+ => ADP-D-glycero-D-manno-heptose + Diphosphate  (cytosol)
   Genes: ygiE

40. ADP-D-glycero-D-manno-heptose epimerase, EC 5.1.3.20
   ADP-D-glycero-D-manno-heptose => ADP-L-glycero-D-manno-heptose  (cytosol)
   Genes: hldD

41. Heptosyltransferase III (LPS core synthesis)
   ADP-L-glycero-D-manno-heptose + Phospho-heptosyl-heptosyl-kdo2-lipidA => ADP C10H12N5O10P2 + H+ + Heptosyl-phospho-heptosyl-heptosyl-kdo2-lipidA  (cytosol)
   Genes: waaQ

42. Undecaprenyl phosphate-L-Ara4FN formylase
   H2O + Undecaprenyl phosphate-4-amino-4-formyl-L-arabinose => Formate + Undecaprenyl phosphate-4-amino-4-deoxy-L-arabinose  (cytosol)